Transport in Komagataella phaffii GS115 (part 27 of 31)
Subsystem of modelPP_Humantransferin (edkerk/pcSecYeastSpecies), a genome-scale metabolic model of Komagataella phaffii GS115. It holds 6212 reactions and 186 genes.
The model file names no subsystems; reactions are grouped by the subsystem or pathway that their identifiers have in BiGG, VMH, KEGG or MetaCyc, so a group may be only a fragment of its pathway.

- PAS_chr4_0606_folding [endoplasmic reticulum membrane] + PAS_chr1-1_0180_folding [cytoplasm] + PAS_chr1-3_0161_folding [endoplasmic reticulum membrane] + PAS_chr2-2_0453_folding [Golgi membrane] + PAS_chr1-1_0048_folding [cytoplasm] + PAS_chr4_0484_folding [cytoplasm] + PAS_chr2-1_0287_folding [endoplasmic reticulum membrane] -> sec_Sec12p_Sar1p_Shl23p_Lst1p_Erv29p_Bet1p_Bos1p_complex [endoplasmic reticulum membrane]. sec_Sec12p_Sar1p_Shl23p_Lst1p_Erv29p_Bet1p_Bos1p_complex_formation, no gene assigned.
- 12 H2O [cytoplasm] + 12 ATP [cytoplasm] + PAS_chr1-3_0202_translocate_3 [cytoplasm] -> 12 H+ [cytoplasm] + 12 Phosphate [cytoplasm] + 12 ADP [cytoplasm] + PAS_chr1-3_0202 [endoplasmic reticulum]. PAS_chr1-3_0202_Post_translation_PSTA_sec_BIP_NEFS_complex, no gene assigned.
- H2O [cytoplasm] + PAS_chr1-3_0202_translocate_3 [cytoplasm] -> PAS_chr1-3_0202 [endoplasmic reticulum] + PAS_chr1-3_0202_sp [endoplasmic reticulum]. PAS_chr1-3_0202_Signal peptidase, no gene assigned.
- PAS_chr1-3_0202_sp [endoplasmic reticulum] -> PAS_chr1-3_0202_sp [cytoplasm]. PAS_chr1-3_0202_export sp to cytosol, no gene assigned.
- 8 Ubiquitin_for_Transfer [cytoplasm] + PAS_chr1-3_0202_OG_M1_misf_G5 [endoplasmic reticulum] -> 8 Ubiquitin [cytoplasm] + PAS_chr1-3_0202_OG_M1_misf_G6 [cytoplasm]. PAS chr1-3 0202 OG M1 ERADM sec Sbh1p Sss1p Ssh1p Cdc48p Ubx2p Ufd1p Npl4p complex, no gene assigned.
- PAS_chr1-3_0202_OG_M1_misf_G6 [cytoplasm] -> D-Mannose [endoplasmic reticulum] + PAS_chr1-3_0202_misfolding [cytoplasm]. PAS chr1-3 0202 OG M1 ERAD sec Dsk2p Rad23p Png1p Uba1p complex, no gene assigned.
- PAS_chr1-3_0202_OG_M1_COP_coated [endoplasmic reticulum] -> PAS_chr1-3_0202_OG_M1_COP_coated [cytoplasm]. PAS_chr1-3_0202_OG_M1_COPII_common_ERGLA_Sec12p_Sar1p_Sec23p_Sec24p_Erv29p COPII formation, no gene assigned.
- H2O [cytoplasm] + GTP [cytoplasm] + PAS_chr1-3_0202_OG_M1_COP_coated [cytoplasm] -> H+ [cytoplasm] + Phosphate [cytoplasm] + GDP [cytoplasm] + PAS_chr1-3_0202_OG_M1 [Golgi]. PAS_chr1-3_0202_OG_M1_COPII_common_ERGLA_Ypt1p_Uso1p_bug1p_Bet3p_Bet5p_Trs20p_Trs23p_Trs31p_Trs33p COPII fusion, no gene assigned.
- 2 H2O [cytoplasm] + 2 GTP [cytoplasm] + PAS_chr1-3_0202_OG_M1_GOG_G1_mature [Golgi] -> 2 H+ [cytoplasm] + 2 Phosphate [cytoplasm] + 2 GDP [cytoplasm] + PAS_chr1-3_0202_OG_M1_GOG_G1_mature_COPI_G1 [cytoplasm]. PAS chr1-3 0202 OG M1 GOG G1 mature GLER COPI formation Arf1p Gea2p Rer1p Erd2p Cop1p Sec26p Sec27p Sec21p Ret2p Sec28p Ret3p, no gene assigned.
- PAS_chr1-3_0202_OG_M1_GOG_G1_mature_COPI_G1 [cytoplasm] -> PAS_chr1-3_0202_mature [endoplasmic reticulum]. PAS chr1-3 0202 OG M1 GOG G1 mature GLER COPI uncoating and fission Rer1p Ret2p Cop1p Sec27p Sec21p Bet1p, no gene assigned.
- PAS_chr1-3_0202_mature [endoplasmic reticulum] -> PAS_chr1-3_0202_folding [endoplasmic reticulum membrane]. PAS_chr1-3_0202_OG_M1_GOG_G1_mature_GLER3_final demand, no gene assigned.
- PAS_chr1-3_0209_translocate_2 [cytoplasm] -> PAS_chr1-3_0209 [endoplasmic reticulum]. PAS_chr1-3_0209_Post_translation_PSTB_sec_Get1_Get2_complex, no gene assigned.
- 8 Ubiquitin_for_Transfer [cytoplasm] + PAS_chr1-3_0209_GPI_G6_misf_G5 [endoplasmic reticulum] -> 8 Ubiquitin [cytoplasm] + PAS_chr1-3_0209_GPI_G6_misf_G6 [cytoplasm]. PAS_chr1-3_0209_GPI_G6_Survaliancecplx formation of misfoled protein_Yos9p_Hrd1p_Hrd3p, no gene assigned.
- PAS_chr1-3_0209_GPI_G6_GPI_G1_COP [endoplasmic reticulum] -> PAS_chr1-3_0209_GPI_G6_GPI_G2_COP [cytoplasm]. PAS_chr1-3_0209_GPI_G6_COPII_GPI_ERGLB_Sec13p_Sec31p_Sec16p_Sed4p_Sec5p_Sec17p COPII formation, no gene assigned.
- H2O [cytoplasm] + GTP [cytoplasm] + PAS_chr1-3_0209_GPI_G6_GPI_G2_COP [cytoplasm] -> H+ [cytoplasm] + Phosphate [cytoplasm] + GDP [cytoplasm] + PAS_chr1-3_0209_GPI_G6 [Golgi]. PAS_chr1-3_0209_GPI_G6_COPII_GPI_ERGLB_Ypt1p_Uso1p_Bet3p_Bet5p_Trs20p_Trs23p_Trs31p_Trs33p_complex COPII fusion, no gene assigned.
- 4 H2O [cytoplasm] + 4 GTP [cytoplasm] + PAS_chr1-3_0209_GPI_G6_mature [Golgi] -> 4 H+ [cytoplasm] + 4 Phosphate [cytoplasm] + 4 GDP [cytoplasm] + PAS_chr1-3_0209_folding [vacuolar membrane]. PAS_chr1-3_0209_GPI_G6_mature_Direct vacuol transit pathway_Apl6p_Aps3p_Apm3p_Apl5p_Vam3p_Clc1p_Chc1p_Arf1p_Swa2p_Vps1p, no gene assigned.
- 5 H2O [cytoplasm] + 5 ATP [cytoplasm] + PAS_chr1-3_0236_translocate_3 [cytoplasm] -> 5 H+ [cytoplasm] + 5 Phosphate [cytoplasm] + 5 ADP [cytoplasm] + PAS_chr1-3_0236 [endoplasmic reticulum]. PAS_chr1-3_0236_Post_translation_PSTA_sec_BIP_NEFS_complex, no gene assigned.
- H2O [cytoplasm] + PAS_chr1-3_0236_translocate_3 [cytoplasm] -> PAS_chr1-3_0236 [endoplasmic reticulum] + PAS_chr1-3_0236_sp [endoplasmic reticulum]. PAS_chr1-3_0236_Signal peptidase, no gene assigned.
- PAS_chr1-3_0236_sp [endoplasmic reticulum] -> PAS_chr1-3_0236_sp [cytoplasm]. PAS_chr1-3_0236_export sp to cytosol, no gene assigned.
- 8 Ubiquitin_for_Transfer [cytoplasm] + PAS_chr1-3_0236_M9_misf_G5 [endoplasmic reticulum] -> 8 Ubiquitin [cytoplasm] + PAS_chr1-3_0236_M9_misf_G6 [cytoplasm]. PAS chr1-3 0236 M9 ERADM sec Sbh1p Sss1p Ssh1p Cdc48p Ubx2p Ufd1p Npl4p complex, no gene assigned.
- PAS_chr1-3_0236_M9_misf_G6 [cytoplasm] -> 2 N-Acetyl-D-glucosamine 1-phosphate [cytoplasm] + 7 D-Mannose [endoplasmic reticulum] + PAS_chr1-3_0236_misfolding [cytoplasm]. PAS chr1-3 0236 M9 ERAD sec Dsk2p Rad23p Png1p Uba1p complex, no gene assigned.
- PAS_chr1-3_0236_M8_COP_coated [endoplasmic reticulum] -> PAS_chr1-3_0236_M8_COP_coated [cytoplasm]. PAS_chr1-3_0236_M8_COPII_common_ERGLA_Sec12p_Sar1p_Sec23p_Sec24p_Erv29p COPII formation, no gene assigned.
- H2O [cytoplasm] + GTP [cytoplasm] + PAS_chr1-3_0236_M8_COP_coated [cytoplasm] -> H+ [cytoplasm] + Phosphate [cytoplasm] + GDP [cytoplasm] + PAS_chr1-3_0236_M8 [Golgi]. PAS_chr1-3_0236_M8_COPII_common_ERGLA_Ypt1p_Uso1p_bug1p_Bet3p_Bet5p_Trs20p_Trs23p_Trs31p_Trs33p COPII fusion, no gene assigned.
- 2 H2O [cytoplasm] + 2 GTP [cytoplasm] + PAS_chr1-3_0236_M8_GNG_G4_mature [Golgi] -> 2 H+ [cytoplasm] + 2 Phosphate [cytoplasm] + 2 GDP [cytoplasm] + PAS_chr1-3_0236_M8_GNG_G4_mature_COPI_G1 [cytoplasm]. PAS chr1-3 0236 M8 GNG G4 mature GLER COPI formation Arf1p Gea2p Rer1p Erd2p Cop1p Sec26p Sec27p Sec21p Ret2p Sec28p Ret3p, no gene assigned.
- PAS_chr1-3_0236_M8_GNG_G4_mature_COPI_G1 [cytoplasm] -> PAS_chr1-3_0236_mature [endoplasmic reticulum]. PAS chr1-3 0236 M8 GNG G4 mature GLER COPI uncoating and fission Rer1p Ret2p Cop1p Sec27p Sec21p Bet1p, no gene assigned.
- PAS_chr1-3_0236_mature [endoplasmic reticulum] -> PAS_chr1-3_0236_folding [endoplasmic reticulum membrane]. PAS_chr1-3_0236_M8_GNG_G4_mature_GLER3_final demand, no gene assigned.
- 17 H2O [cytoplasm] + 17 ATP [cytoplasm] + PAS_chr1-4_0037_translocate_3 [cytoplasm] -> 17 H+ [cytoplasm] + 17 Phosphate [cytoplasm] + 17 ADP [cytoplasm] + PAS_chr1-4_0037 [endoplasmic reticulum]. PAS_chr1-4_0037_Post_translation_PSTA_sec_BIP_NEFS_complex, no gene assigned.
- H2O [cytoplasm] + PAS_chr1-4_0037_translocate_3 [cytoplasm] -> PAS_chr1-4_0037 [endoplasmic reticulum] + PAS_chr1-4_0037_sp [endoplasmic reticulum]. PAS_chr1-4_0037_Signal peptidase, no gene assigned.
- PAS_chr1-4_0037_sp [endoplasmic reticulum] -> PAS_chr1-4_0037_sp [cytoplasm]. PAS_chr1-4_0037_export sp to cytosol, no gene assigned.
- 8 Ubiquitin_for_Transfer [cytoplasm] + PAS_chr1-4_0037_M9_misf_G5 [endoplasmic reticulum] -> 8 Ubiquitin [cytoplasm] + PAS_chr1-4_0037_M9_misf_G6 [cytoplasm]. PAS chr1-4 0037 M9 ERADM sec Sbh1p Sss1p Ssh1p Cdc48p Ubx2p Ufd1p Npl4p complex, no gene assigned.
- PAS_chr1-4_0037_M9_misf_G6 [cytoplasm] -> 2 N-Acetyl-D-glucosamine 1-phosphate [cytoplasm] + 7 D-Mannose [endoplasmic reticulum] + PAS_chr1-4_0037_misfolding [cytoplasm]. PAS chr1-4 0037 M9 ERAD sec Dsk2p Rad23p Png1p Uba1p complex, no gene assigned.
- PAS_chr1-4_0037_M8_COP_coated [endoplasmic reticulum] -> PAS_chr1-4_0037_M8_COP_coated [cytoplasm]. PAS_chr1-4_0037_M8_COPII_common_ERGLA_Sec12p_Sar1p_Sec23p_Sec24p_Erv29p COPII formation, no gene assigned.
- H2O [cytoplasm] + GTP [cytoplasm] + PAS_chr1-4_0037_M8_COP_coated [cytoplasm] -> H+ [cytoplasm] + Phosphate [cytoplasm] + GDP [cytoplasm] + PAS_chr1-4_0037_M8 [Golgi]. PAS_chr1-4_0037_M8_COPII_common_ERGLA_Ypt1p_Uso1p_bug1p_Bet3p_Bet5p_Trs20p_Trs23p_Trs31p_Trs33p COPII fusion, no gene assigned.
- 2 H2O [cytoplasm] + 2 GTP [cytoplasm] + PAS_chr1-4_0037_M8_GNG_G4_mature [Golgi] -> 2 H+ [cytoplasm] + 2 Phosphate [cytoplasm] + 2 GDP [cytoplasm] + PAS_chr1-4_0037_M8_GNG_G4_mature_COPI_G1 [cytoplasm]. PAS chr1-4 0037 M8 GNG G4 mature GLER COPI formation Arf1p Gea2p Rer1p Erd2p Cop1p Sec26p Sec27p Sec21p Ret2p Sec28p Ret3p, no gene assigned.
- PAS_chr1-4_0037_M8_GNG_G4_mature_COPI_G1 [cytoplasm] -> PAS_chr1-4_0037_mature [endoplasmic reticulum]. PAS chr1-4 0037 M8 GNG G4 mature GLER COPI uncoating and fission Rer1p Ret2p Cop1p Sec27p Sec21p Bet1p, no gene assigned.
- PAS_chr1-4_0037_mature [endoplasmic reticulum] -> PAS_chr1-4_0037_folding [endoplasmic reticulum membrane]. PAS_chr1-4_0037_M8_GNG_G4_mature_GLER3_final demand, no gene assigned.
- PAS_chr1-4_0037_folding [endoplasmic reticulum membrane] -> sec_Mnn2pB_complex [Golgi membrane]. sec_Mnn2pB_complex_formation, no gene assigned.
- PAS_chr1-4_0091_peptide [cytoplasm] -> PAS_chr1-4_0091_peptide [mitochondrion]. Importing PAS_chr1-4_0091 into m, no gene assigned.
- PAS_chr1-4_0091_subunit [mitochondrion] -> PAS_chr1-4_0091_subunit [cytoplasm]. export PAS_chr1-4_0091 subunit from m, no gene assigned.
- PAS_chr1-4_0091_subunit [mitochondrion] -> PAS_chr1-4_0091_subunit [cytoplasm]. export PAS_chr1-4_0091 subunit from m, no gene assigned.
- 12 H2O [cytoplasm] + 12 ATP [cytoplasm] + PAS_chr1-4_0629_translocate_3 [cytoplasm] -> 12 H+ [cytoplasm] + 12 Phosphate [cytoplasm] + 12 ADP [cytoplasm] + PAS_chr1-4_0629 [endoplasmic reticulum]. PAS_chr1-4_0629_Post_translation_PSTA_sec_BIP_NEFS_complex, no gene assigned.
- H2O [cytoplasm] + PAS_chr1-4_0629_translocate_3 [cytoplasm] -> PAS_chr1-4_0629 [endoplasmic reticulum] + PAS_chr1-4_0629_sp [endoplasmic reticulum]. PAS_chr1-4_0629_Signal peptidase, no gene assigned.
- PAS_chr1-4_0629_sp [endoplasmic reticulum] -> PAS_chr1-4_0629_sp [cytoplasm]. PAS_chr1-4_0629_export sp to cytosol, no gene assigned.
- 8 Ubiquitin_for_Transfer [cytoplasm] + PAS_chr1-4_0629_OG_M1_M9_misf_G5 [endoplasmic reticulum] -> 8 Ubiquitin [cytoplasm] + PAS_chr1-4_0629_OG_M1_M9_misf_G6 [cytoplasm]. PAS chr1-4 0629 OG M1 M9 ERADM sec Sbh1p Sss1p Ssh1p Cdc48p Ubx2p Ufd1p Npl4p complex, no gene assigned.
- PAS_chr1-4_0629_OG_M1_M9_misf_G6 [cytoplasm] -> 4 N-Acetyl-D-glucosamine 1-phosphate [cytoplasm] + 15 D-Mannose [endoplasmic reticulum] + PAS_chr1-4_0629_misfolding [cytoplasm]. PAS chr1-4 0629 OG M1 M9 ERAD sec Dsk2p Rad23p Png1p Uba1p complex, no gene assigned.
- PAS_chr1-4_0629_OG_M1_M8_COP_coated [endoplasmic reticulum] -> PAS_chr1-4_0629_OG_M1_M8_COP_coated [cytoplasm]. PAS_chr1-4_0629_OG_M1_M8_COPII_common_ERGLA_Sec12p_Sar1p_Sec23p_Sec24p_Erv29p COPII formation, no gene assigned.
- H2O [cytoplasm] + GTP [cytoplasm] + PAS_chr1-4_0629_OG_M1_M8_COP_coated [cytoplasm] -> H+ [cytoplasm] + Phosphate [cytoplasm] + GDP [cytoplasm] + PAS_chr1-4_0629_OG_M1_M8 [Golgi]. PAS_chr1-4_0629_OG_M1_M8_COPII_common_ERGLA_Ypt1p_Uso1p_bug1p_Bet3p_Bet5p_Trs20p_Trs23p_Trs31p_Trs33p COPII fusion, no gene assigned.
- 2 H2O [cytoplasm] + 2 GTP [cytoplasm] + PAS_chr1-4_0629_OG_M1_M8_GNG_G4_GOG_G1_mature [Golgi] -> 2 H+ [cytoplasm] + 2 Phosphate [cytoplasm] + 2 GDP [cytoplasm] + PAS_chr1-4_0629_OG_M1_M8_GNG_G4_GOG_G1_mature_COPI_G1 [cytoplasm]. PAS chr1-4 0629 OG M1 M8 GNG G4 GOG G1 mature GLER COPI formation Arf1p Gea2p Rer1p Erd2p Cop1p Sec26p Sec27p Sec21p Ret2p Sec28p Ret3p, no gene assigned.
- PAS_chr1-4_0629_OG_M1_M8_GNG_G4_GOG_G1_mature_COPI_G1 [cytoplasm] -> PAS_chr1-4_0629_mature [endoplasmic reticulum]. PAS chr1-4 0629 OG M1 M8 GNG G4 GOG G1 mature GLER COPI uncoating and fission Rer1p Ret2p Cop1p Sec27p Sec21p Bet1p, no gene assigned.
- PAS_chr1-4_0629_mature [endoplasmic reticulum] -> PAS_chr1-4_0629_folding [endoplasmic reticulum membrane]. PAS_chr1-4_0629_OG_M1_M8_GNG_G4_GOG_G1_mature_GLER3_final demand, no gene assigned.
- PAS_chr2-1_0039_peptide [cytoplasm] -> PAS_chr2-1_0039_peptide [vacuole]. Importing PAS_chr2-1_0039 into v, no gene assigned.
- PAS_chr2-1_0039_subunit [vacuole] -> PAS_chr2-1_0039_subunit [cytoplasm]. export PAS_chr2-1_0039 subunit from v, no gene assigned.
- PAS_chr2-1_0039_subunit [vacuole] -> PAS_chr2-1_0039_subunit [cytoplasm]. export PAS_chr2-1_0039 subunit from v, no gene assigned.
- 8 H2O [cytoplasm] + 8 ATP [cytoplasm] + PAS_chr2-1_0287_translocate_3 [cytoplasm] -> 8 H+ [cytoplasm] + 8 Phosphate [cytoplasm] + 8 ADP [cytoplasm] + PAS_chr2-1_0287 [endoplasmic reticulum]. PAS_chr2-1_0287_Post_translation_PSTA_sec_BIP_NEFS_complex, no gene assigned.
- H2O [cytoplasm] + PAS_chr2-1_0287_translocate_3 [cytoplasm] -> PAS_chr2-1_0287 [endoplasmic reticulum] + PAS_chr2-1_0287_sp [endoplasmic reticulum]. PAS_chr2-1_0287_Signal peptidase, no gene assigned.
- PAS_chr2-1_0287_sp [endoplasmic reticulum] -> PAS_chr2-1_0287_sp [cytoplasm]. PAS_chr2-1_0287_export sp to cytosol, no gene assigned.
- 8 Ubiquitin_for_Transfer [cytoplasm] + PAS_chr2-1_0287_OG_M1_M9_misf_G5 [endoplasmic reticulum] -> 8 Ubiquitin [cytoplasm] + PAS_chr2-1_0287_OG_M1_M9_misf_G6 [cytoplasm]. PAS chr2-1 0287 OG M1 M9 ERADM sec Sbh1p Sss1p Ssh1p Cdc48p Ubx2p Ufd1p Npl4p complex, no gene assigned.
- PAS_chr2-1_0287_OG_M1_M9_misf_G6 [cytoplasm] -> 2 N-Acetyl-D-glucosamine 1-phosphate [cytoplasm] + 8 D-Mannose [endoplasmic reticulum] + PAS_chr2-1_0287_misfolding [cytoplasm]. PAS chr2-1 0287 OG M1 M9 ERAD sec Dsk2p Rad23p Png1p Uba1p complex, no gene assigned.
- PAS_chr2-1_0287_OG_M1_M8_COP_coated [endoplasmic reticulum] -> PAS_chr2-1_0287_OG_M1_M8_COP_coated [cytoplasm]. PAS_chr2-1_0287_OG_M1_M8_COPII_common_ERGLA_Sec12p_Sar1p_Sec23p_Sec24p_Erv29p COPII formation, no gene assigned.
- H2O [cytoplasm] + GTP [cytoplasm] + PAS_chr2-1_0287_OG_M1_M8_COP_coated [cytoplasm] -> H+ [cytoplasm] + Phosphate [cytoplasm] + GDP [cytoplasm] + PAS_chr2-1_0287_OG_M1_M8 [Golgi]. PAS_chr2-1_0287_OG_M1_M8_COPII_common_ERGLA_Ypt1p_Uso1p_bug1p_Bet3p_Bet5p_Trs20p_Trs23p_Trs31p_Trs33p COPII fusion, no gene assigned.
- 2 H2O [cytoplasm] + 2 GTP [cytoplasm] + PAS_chr2-1_0287_OG_M1_M8_GNG_G4_GOG_G1_mature [Golgi] -> 2 H+ [cytoplasm] + 2 Phosphate [cytoplasm] + 2 GDP [cytoplasm] + PAS_chr2-1_0287_OG_M1_M8_GNG_G4_GOG_G1_mature_COPI_G1 [cytoplasm]. PAS chr2-1 0287 OG M1 M8 GNG G4 GOG G1 mature GLER COPI formation Arf1p Gea2p Rer1p Erd2p Cop1p Sec26p Sec27p Sec21p Ret2p Sec28p Ret3p, no gene assigned.
- PAS_chr2-1_0287_OG_M1_M8_GNG_G4_GOG_G1_mature_COPI_G1 [cytoplasm] -> PAS_chr2-1_0287_mature [endoplasmic reticulum]. PAS chr2-1 0287 OG M1 M8 GNG G4 GOG G1 mature GLER COPI uncoating and fission Rer1p Ret2p Cop1p Sec27p Sec21p Bet1p, no gene assigned.
- PAS_chr2-1_0287_mature [endoplasmic reticulum] -> PAS_chr2-1_0287_folding [endoplasmic reticulum membrane]. PAS_chr2-1_0287_OG_M1_M8_GNG_G4_GOG_G1_mature_GLER3_final demand, no gene assigned.
- 14 H2O [cytoplasm] + 14 ATP [cytoplasm] + PAS_chr2-1_0379_translocate_3 [cytoplasm] -> 14 H+ [cytoplasm] + 14 Phosphate [cytoplasm] + 14 ADP [cytoplasm] + PAS_chr2-1_0379 [endoplasmic reticulum]. PAS_chr2-1_0379_Post_translation_PSTA_sec_BIP_NEFS_complex, no gene assigned.
- H2O [cytoplasm] + PAS_chr2-1_0379_translocate_3 [cytoplasm] -> PAS_chr2-1_0379 [endoplasmic reticulum] + PAS_chr2-1_0379_sp [endoplasmic reticulum]. PAS_chr2-1_0379_Signal peptidase, no gene assigned.
- PAS_chr2-1_0379_sp [endoplasmic reticulum] -> PAS_chr2-1_0379_sp [cytoplasm]. PAS_chr2-1_0379_export sp to cytosol, no gene assigned.
- 8 Ubiquitin_for_Transfer [cytoplasm] + PAS_chr2-1_0379_M9_misf_G5 [endoplasmic reticulum] -> 8 Ubiquitin [cytoplasm] + PAS_chr2-1_0379_M9_misf_G6 [cytoplasm]. PAS_chr2-1_0379_M9_Survaliancecplx formation of misfoled protein_Yos9p_Hrd1p_Hrd3p, no gene assigned.
- PAS_chr2-1_0379_M9_misf_G6 [cytoplasm] -> 4 N-Acetyl-D-glucosamine 1-phosphate [cytoplasm] + 14 D-Mannose [endoplasmic reticulum] + PAS_chr2-1_0379_misfolding [cytoplasm]. PAS chr2-1 0379 M9 ERAD sec Dsk2p Rad23p Png1p Uba1p complex, no gene assigned.
- PAS_chr2-1_0379_M8_COP_coated [endoplasmic reticulum] -> PAS_chr2-1_0379_M8_COP_coated [cytoplasm]. PAS_chr2-1_0379_M8_COPII_common_ERGLA_Sec12p_Sar1p_Sec23p_Sec24p_Erv29p COPII formation, no gene assigned.
- H2O [cytoplasm] + GTP [cytoplasm] + PAS_chr2-1_0379_M8_COP_coated [cytoplasm] -> H+ [cytoplasm] + Phosphate [cytoplasm] + GDP [cytoplasm] + PAS_chr2-1_0379_M8 [Golgi]. PAS_chr2-1_0379_M8_COPII_common_ERGLA_Ypt1p_Uso1p_Bet3p_Bet5p_Trs20p_Trs23p_Trs31p_Trs33p COPII fusion, no gene assigned.
- 2 H2O [cytoplasm] + 2 GTP [cytoplasm] + PAS_chr2-1_0379_M8_GNG_G4_mature [Golgi] -> 2 H+ [cytoplasm] + 2 Phosphate [cytoplasm] + 2 GDP [cytoplasm] + PAS_chr2-1_0379_M8_GNG_G4_mature_COPI_G1 [cytoplasm]. PAS chr2-1 0379 M8 GNG G4 mature GLER COPI formation Arf1p Gea2p Rer1p Erd2p Cop1p Sec26p Sec27p Sec21p Ret2p Sec28p Ret3p, no gene assigned.
- PAS_chr2-1_0379_M8_GNG_G4_mature_COPI_G1 [cytoplasm] -> PAS_chr2-1_0379_mature [endoplasmic reticulum]. PAS chr2-1 0379 M8 GNG G4 mature GLER COPI uncoating and fission Rer1p Ret2p Cop1p Sec27p Sec21p Bet1p, no gene assigned.
- PAS_chr2-1_0379_mature [endoplasmic reticulum] -> PAS_chr2-1_0379_folding [endoplasmic reticulum membrane]. PAS_chr2-1_0379_M8_GNG_G4_mature_GLER3_final demand, no gene assigned.
- 15 H2O [cytoplasm] + 15 ATP [cytoplasm] + PAS_chr2-1_0417_translocate_3 [cytoplasm] -> 15 H+ [cytoplasm] + 15 Phosphate [cytoplasm] + 15 ADP [cytoplasm] + PAS_chr2-1_0417 [endoplasmic reticulum]. PAS_chr2-1_0417_Post_translation_PSTA_sec_BIP_NEFS_complex, no gene assigned.
- H2O [cytoplasm] + PAS_chr2-1_0417_translocate_3 [cytoplasm] -> PAS_chr2-1_0417 [endoplasmic reticulum] + PAS_chr2-1_0417_sp [endoplasmic reticulum]. PAS_chr2-1_0417_Signal peptidase, no gene assigned.
- PAS_chr2-1_0417_sp [endoplasmic reticulum] -> PAS_chr2-1_0417_sp [cytoplasm]. PAS_chr2-1_0417_export sp to cytosol, no gene assigned.
- 8 Ubiquitin_for_Transfer [cytoplasm] + PAS_chr2-1_0417_OG_M1_M9_misf_G5 [endoplasmic reticulum] -> 8 Ubiquitin [cytoplasm] + PAS_chr2-1_0417_OG_M1_M9_misf_G6 [cytoplasm]. PAS chr2-1 0417 OG M1 M9 ERADM sec Sbh1p Sss1p Ssh1p Cdc48p Ubx2p Ufd1p Npl4p complex, no gene assigned.
- PAS_chr2-1_0417_OG_M1_M9_misf_G6 [cytoplasm] -> 4 N-Acetyl-D-glucosamine 1-phosphate [cytoplasm] + 15 D-Mannose [endoplasmic reticulum] + PAS_chr2-1_0417_misfolding [cytoplasm]. PAS chr2-1 0417 OG M1 M9 ERAD sec Dsk2p Rad23p Png1p Uba1p complex, no gene assigned.
- PAS_chr2-1_0417_OG_M1_M8_COP_coated [endoplasmic reticulum] -> PAS_chr2-1_0417_OG_M1_M8_COP_coated [cytoplasm]. PAS_chr2-1_0417_OG_M1_M8_COPII_common_ERGLA_Sec12p_Sar1p_Sec23p_Sec24p_Erv29p COPII formation, no gene assigned.
- H2O [cytoplasm] + GTP [cytoplasm] + PAS_chr2-1_0417_OG_M1_M8_COP_coated [cytoplasm] -> H+ [cytoplasm] + Phosphate [cytoplasm] + GDP [cytoplasm] + PAS_chr2-1_0417_OG_M1_M8 [Golgi]. PAS_chr2-1_0417_OG_M1_M8_COPII_common_ERGLA_Ypt1p_Uso1p_bug1p_Bet3p_Bet5p_Trs20p_Trs23p_Trs31p_Trs33p COPII fusion, no gene assigned.
- 2 H2O [cytoplasm] + 2 GTP [cytoplasm] + PAS_chr2-1_0417_OG_M1_M8_GNG_G4_GOG_G1_mature [Golgi] -> 2 H+ [cytoplasm] + 2 Phosphate [cytoplasm] + 2 GDP [cytoplasm] + PAS_chr2-1_0417_OG_M1_M8_GNG_G4_GOG_G1_mature_COPI_G1 [cytoplasm]. PAS chr2-1 0417 OG M1 M8 GNG G4 GOG G1 mature GLER COPI formation Arf1p Gea2p Rer1p Erd2p Cop1p Sec26p Sec27p Sec21p Ret2p Sec28p Ret3p, no gene assigned.
- PAS_chr2-1_0417_OG_M1_M8_GNG_G4_GOG_G1_mature_COPI_G1 [cytoplasm] -> PAS_chr2-1_0417_mature [endoplasmic reticulum]. PAS chr2-1 0417 OG M1 M8 GNG G4 GOG G1 mature GLER COPI uncoating and fission Rer1p Ret2p Cop1p Sec27p Sec21p Bet1p, no gene assigned.
- PAS_chr2-1_0417_mature [endoplasmic reticulum] -> PAS_chr2-1_0417_folding [endoplasmic reticulum membrane]. PAS_chr2-1_0417_OG_M1_M8_GNG_G4_GOG_G1_mature_GLER3_final demand, no gene assigned.
- 5 H2O [cytoplasm] + 5 ATP [cytoplasm] + PAS_chr2-1_0433_translocate_3 [cytoplasm] -> 5 H+ [cytoplasm] + 5 Phosphate [cytoplasm] + 5 ADP [cytoplasm] + PAS_chr2-1_0433 [endoplasmic reticulum]. PAS_chr2-1_0433_Post_translation_PSTA_sec_BIP_NEFS_complex, no gene assigned.
- H2O [cytoplasm] + PAS_chr2-1_0433_translocate_3 [cytoplasm] -> PAS_chr2-1_0433 [endoplasmic reticulum] + PAS_chr2-1_0433_sp [endoplasmic reticulum]. PAS_chr2-1_0433_Signal peptidase, no gene assigned.
- PAS_chr2-1_0433_sp [endoplasmic reticulum] -> PAS_chr2-1_0433_sp [cytoplasm]. PAS_chr2-1_0433_export sp to cytosol, no gene assigned.
- 8 Ubiquitin_for_Transfer [cytoplasm] + PAS_chr2-1_0433_misf_G5 [endoplasmic reticulum] -> 8 Ubiquitin [cytoplasm] + PAS_chr2-1_0433_misf_G6 [cytoplasm]. PAS_chr2-1_0433_ERADM_sec_Sbh1p_Sss1p_Ssh1p_Cdc48p_Ubx2p_Ufd1p_Npl4p_complex, no gene assigned.
- PAS_chr2-1_0433_COP_coated [endoplasmic reticulum] -> PAS_chr2-1_0433_COP_coated [cytoplasm]. PAS_chr2-1_0433_COPII_common_ERGLA_Sec12p_Sar1p_Sec23p_Sec24p_Erv29p COPII formation, no gene assigned.
- H2O [cytoplasm] + GTP [cytoplasm] + PAS_chr2-1_0433_COP_coated [cytoplasm] -> H+ [cytoplasm] + Phosphate [cytoplasm] + GDP [cytoplasm] + PAS_chr2-1_0433 [Golgi]. PAS_chr2-1_0433_COPII_common_ERGLA_Ypt1p_Uso1p_bug1p_Bet3p_Bet5p_Trs20p_Trs23p_Trs31p_Trs33p COPII fusion, no gene assigned.
- 2 H2O [cytoplasm] + 2 GTP [cytoplasm] + PAS_chr2-1_0433_mature [Golgi] -> 2 H+ [cytoplasm] + 2 Phosphate [cytoplasm] + 2 GDP [cytoplasm] + PAS_chr2-1_0433_mature_COPI_G1 [cytoplasm]. PAS chr2-1 0433 mature GLER COPI formation Arf1p Gea2p Rer1p Erd2p Cop1p Sec26p Sec27p Sec21p Ret2p Sec28p Ret3p, no gene assigned.
- PAS_chr2-1_0433_mature_COPI_G1 [cytoplasm] -> PAS_chr2-1_0433_mature [endoplasmic reticulum]. PAS chr2-1 0433 mature GLER COPI uncoating and fission Rer1p Ret2p Cop1p Sec27p Sec21p Bet1p, no gene assigned.
- PAS_chr2-1_0433_mature [endoplasmic reticulum] -> PAS_chr2-1_0433_folding [endoplasmic reticulum membrane]. PAS_chr2-1_0433_mature_GLER3_final demand, no gene assigned.
- 6 H2O [cytoplasm] + 6 ATP [cytoplasm] + PAS_chr2-1_0546_translocate_3 [cytoplasm] -> 6 H+ [cytoplasm] + 6 Phosphate [cytoplasm] + 6 ADP [cytoplasm] + PAS_chr2-1_0546 [endoplasmic reticulum]. PAS_chr2-1_0546_Post_translation_PSTA_sec_BIP_NEFS_complex, no gene assigned.
- H2O [cytoplasm] + PAS_chr2-1_0546_translocate_3 [cytoplasm] -> PAS_chr2-1_0546 [endoplasmic reticulum] + PAS_chr2-1_0546_sp [endoplasmic reticulum]. PAS_chr2-1_0546_Signal peptidase, no gene assigned.
- PAS_chr2-1_0546_sp [endoplasmic reticulum] -> PAS_chr2-1_0546_sp [cytoplasm]. PAS_chr2-1_0546_export sp to cytosol, no gene assigned.
- 8 Ubiquitin_for_Transfer [cytoplasm] + PAS_chr2-1_0546_misf_G5 [endoplasmic reticulum] -> 8 Ubiquitin [cytoplasm] + PAS_chr2-1_0546_misf_G6 [cytoplasm]. PAS_chr2-1_0546_ERADM_sec_Sbh1p_Sss1p_Ssh1p_Cdc48p_Ubx2p_Ufd1p_Npl4p_complex, no gene assigned.
- PAS_chr2-1_0546_COP_coated [endoplasmic reticulum] -> PAS_chr2-1_0546_COP_coated [cytoplasm]. PAS_chr2-1_0546_COPII_common_ERGLA_Sec12p_Sar1p_Sec23p_Sec24p_Erv29p COPII formation, no gene assigned.
- H2O [cytoplasm] + GTP [cytoplasm] + PAS_chr2-1_0546_COP_coated [cytoplasm] -> H+ [cytoplasm] + Phosphate [cytoplasm] + GDP [cytoplasm] + PAS_chr2-1_0546 [Golgi]. PAS_chr2-1_0546_COPII_common_ERGLA_Ypt1p_Uso1p_bug1p_Bet3p_Bet5p_Trs20p_Trs23p_Trs31p_Trs33p COPII fusion, no gene assigned.
- 2 H2O [cytoplasm] + 2 GTP [cytoplasm] + PAS_chr2-1_0546_mature [Golgi] -> 2 H+ [cytoplasm] + 2 Phosphate [cytoplasm] + 2 GDP [cytoplasm] + PAS_chr2-1_0546_mature_COPI_G1 [cytoplasm]. PAS chr2-1 0546 mature GLER COPI formation Arf1p Gea2p Rer1p Erd2p Cop1p Sec26p Sec27p Sec21p Ret2p Sec28p Ret3p, no gene assigned.
- PAS_chr2-1_0546_mature_COPI_G1 [cytoplasm] -> PAS_chr2-1_0546_mature [endoplasmic reticulum]. PAS chr2-1 0546 mature GLER COPI uncoating and fission Rer1p Ret2p Cop1p Sec27p Sec21p Bet1p, no gene assigned.
- PAS_chr2-1_0546_mature [endoplasmic reticulum] -> PAS_chr2-1_0546_folding [endoplasmic reticulum membrane]. PAS_chr2-1_0546_mature_GLER3_final demand, no gene assigned.
- 6 H2O [cytoplasm] + 6 ATP [cytoplasm] + PAS_chr2-1_0564_translocate_3 [cytoplasm] -> 6 H+ [cytoplasm] + 6 Phosphate [cytoplasm] + 6 ADP [cytoplasm] + PAS_chr2-1_0564 [endoplasmic reticulum]. PAS_chr2-1_0564_Post_translation_PSTA_sec_BIP_NEFS_complex, no gene assigned.
- H2O [cytoplasm] + PAS_chr2-1_0564_translocate_3 [cytoplasm] -> PAS_chr2-1_0564 [endoplasmic reticulum] + PAS_chr2-1_0564_sp [endoplasmic reticulum]. PAS_chr2-1_0564_Signal peptidase, no gene assigned.
- PAS_chr2-1_0564_sp [endoplasmic reticulum] -> PAS_chr2-1_0564_sp [cytoplasm]. PAS_chr2-1_0564_export sp to cytosol, no gene assigned.
- 8 Ubiquitin_for_Transfer [cytoplasm] + PAS_chr2-1_0564_misf_G5 [endoplasmic reticulum] -> 8 Ubiquitin [cytoplasm] + PAS_chr2-1_0564_misf_G6 [cytoplasm]. PAS_chr2-1_0564_ERADM_sec_Sbh1p_Sss1p_Ssh1p_Cdc48p_Ubx2p_Ufd1p_Npl4p_complex, no gene assigned.
- PAS_chr2-1_0564_COP_coated [endoplasmic reticulum] -> PAS_chr2-1_0564_COP_coated [cytoplasm]. PAS_chr2-1_0564_COPII_common_ERGLA_Sec12p_Sar1p_Sec23p_Sec24p_Erv29p COPII formation, no gene assigned.
- H2O [cytoplasm] + GTP [cytoplasm] + PAS_chr2-1_0564_COP_coated [cytoplasm] -> H+ [cytoplasm] + Phosphate [cytoplasm] + GDP [cytoplasm] + PAS_chr2-1_0564 [Golgi]. PAS_chr2-1_0564_COPII_common_ERGLA_Ypt1p_Uso1p_bug1p_Bet3p_Bet5p_Trs20p_Trs23p_Trs31p_Trs33p COPII fusion, no gene assigned.
- 2 H2O [cytoplasm] + 2 GTP [cytoplasm] + PAS_chr2-1_0564_mature [Golgi] -> 2 H+ [cytoplasm] + 2 Phosphate [cytoplasm] + 2 GDP [cytoplasm] + PAS_chr2-1_0564_mature_COPI_G1 [cytoplasm]. PAS chr2-1 0564 mature GLER COPI formation Arf1p Gea2p Rer1p Erd2p Cop1p Sec26p Sec27p Sec21p Ret2p Sec28p Ret3p, no gene assigned.
- PAS_chr2-1_0564_mature_COPI_G1 [cytoplasm] -> PAS_chr2-1_0564_mature [endoplasmic reticulum]. PAS chr2-1 0564 mature GLER COPI uncoating and fission Rer1p Ret2p Cop1p Sec27p Sec21p Bet1p, no gene assigned.
- PAS_chr2-1_0564_mature [endoplasmic reticulum] -> PAS_chr2-1_0564_folding [endoplasmic reticulum membrane]. PAS_chr2-1_0564_mature_GLER3_final demand, no gene assigned.
- 11 H2O [cytoplasm] + 11 ATP [cytoplasm] + PAS_chr2-1_0572_translocate_3 [cytoplasm] -> 11 H+ [cytoplasm] + 11 Phosphate [cytoplasm] + 11 ADP [cytoplasm] + PAS_chr2-1_0572 [endoplasmic reticulum]. PAS_chr2-1_0572_Post_translation_PSTA_sec_BIP_NEFS_complex, no gene assigned.
- H2O [cytoplasm] + PAS_chr2-1_0572_translocate_3 [cytoplasm] -> PAS_chr2-1_0572 [endoplasmic reticulum] + PAS_chr2-1_0572_sp [endoplasmic reticulum]. PAS_chr2-1_0572_Signal peptidase, no gene assigned.
- PAS_chr2-1_0572_sp [endoplasmic reticulum] -> PAS_chr2-1_0572_sp [cytoplasm]. PAS_chr2-1_0572_export sp to cytosol, no gene assigned.
- 8 Ubiquitin_for_Transfer [cytoplasm] + PAS_chr2-1_0572_M9_misf_G5 [endoplasmic reticulum] -> 8 Ubiquitin [cytoplasm] + PAS_chr2-1_0572_M9_misf_G6 [cytoplasm]. PAS_chr2-1_0572_M9_Survaliancecplx formation of misfoled protein_Yos9p_Hrd1p_Hrd3p, no gene assigned.
- PAS_chr2-1_0572_M9_misf_G6 [cytoplasm] -> 2 N-Acetyl-D-glucosamine 1-phosphate [cytoplasm] + 7 D-Mannose [endoplasmic reticulum] + PAS_chr2-1_0572_misfolding [cytoplasm]. PAS chr2-1 0572 M9 ERAD sec Dsk2p Rad23p Png1p Uba1p complex, no gene assigned.
- PAS_chr2-1_0572_M8_COP_coated [endoplasmic reticulum] -> PAS_chr2-1_0572_M8_COP_coated [cytoplasm]. PAS_chr2-1_0572_M8_COPII_common_ERGLA_Sec12p_Sar1p_Sec23p_Sec24p_Erv29p COPII formation, no gene assigned.
- H2O [cytoplasm] + GTP [cytoplasm] + PAS_chr2-1_0572_M8_COP_coated [cytoplasm] -> H+ [cytoplasm] + Phosphate [cytoplasm] + GDP [cytoplasm] + PAS_chr2-1_0572_M8 [Golgi]. PAS_chr2-1_0572_M8_COPII_common_ERGLA_Ypt1p_Uso1p_Bet3p_Bet5p_Trs20p_Trs23p_Trs31p_Trs33p COPII fusion, no gene assigned.
- 2 H2O [cytoplasm] + 2 GTP [cytoplasm] + PAS_chr2-1_0572_M8_GNG_G4_mature [Golgi] -> 2 H+ [cytoplasm] + 2 Phosphate [cytoplasm] + 2 GDP [cytoplasm] + PAS_chr2-1_0572_M8_GNG_G4_mature_COPI_G1 [cytoplasm]. PAS chr2-1 0572 M8 GNG G4 mature GLER COPI formation Arf1p Gea2p Rer1p Erd2p Cop1p Sec26p Sec27p Sec21p Ret2p Sec28p Ret3p, no gene assigned.
- PAS_chr2-1_0572_M8_GNG_G4_mature_COPI_G1 [cytoplasm] -> PAS_chr2-1_0572_mature [endoplasmic reticulum]. PAS chr2-1 0572 M8 GNG G4 mature GLER COPI uncoating and fission Rer1p Ret2p Cop1p Sec27p Sec21p Bet1p, no gene assigned.
- PAS_chr2-1_0572_mature [endoplasmic reticulum] -> PAS_chr2-1_0572_folding [endoplasmic reticulum membrane]. PAS_chr2-1_0572_M8_GNG_G4_mature_GLER3_final demand, no gene assigned.
- PAS_chr2-2_0415_folding [cytoplasm] + PAS_chr3_0122_folding [cytoplasm] + PAS_chr2-1_0788_folding [cytoplasm] + PAS_FragB_0027_folding [Golgi] + PAS_chr2-2_0350_folding [vacuolar membrane] + PAS_chr2-1_0572_folding [endoplasmic reticulum membrane] + PAS_FragB_0049_folding [cytoplasm] -> sec_Vps4p_Vps27p_Apl6p_Aps3p_Apm3p_Apl5p_Vam3p_complex [cytoplasm]. sec_Vps4p_Vps27p_Apl6p_Aps3p_Apm3p_Apl5p_Vam3p_complex_formation, no gene assigned.
- 4 H2O [cytoplasm] + 4 ATP [cytoplasm] + PAS_chr2-1_0589_translocate_3 [cytoplasm] -> 4 H+ [cytoplasm] + 4 Phosphate [cytoplasm] + 4 ADP [cytoplasm] + PAS_chr2-1_0589 [endoplasmic reticulum]. PAS_chr2-1_0589_Post_translation_PSTA_sec_BIP_NEFS_complex, no gene assigned.
- H2O [cytoplasm] + PAS_chr2-1_0589_translocate_3 [cytoplasm] -> PAS_chr2-1_0589 [endoplasmic reticulum] + PAS_chr2-1_0589_sp [endoplasmic reticulum]. PAS_chr2-1_0589_Signal peptidase, no gene assigned.
- PAS_chr2-1_0589_sp [endoplasmic reticulum] -> PAS_chr2-1_0589_sp [cytoplasm]. PAS_chr2-1_0589_export sp to cytosol, no gene assigned.
- 8 Ubiquitin_for_Transfer [cytoplasm] + PAS_chr2-1_0589_M9_misf_G5 [endoplasmic reticulum] -> 8 Ubiquitin [cytoplasm] + PAS_chr2-1_0589_M9_misf_G6 [cytoplasm]. PAS chr2-1 0589 M9 ERADM sec Sbh1p Sss1p Ssh1p Cdc48p Ubx2p Ufd1p Npl4p complex, no gene assigned.
- PAS_chr2-1_0589_M9_misf_G6 [cytoplasm] -> 2 N-Acetyl-D-glucosamine 1-phosphate [cytoplasm] + 7 D-Mannose [endoplasmic reticulum] + PAS_chr2-1_0589_misfolding [cytoplasm]. PAS chr2-1 0589 M9 ERAD sec Dsk2p Rad23p Png1p Uba1p complex, no gene assigned.
- PAS_chr2-1_0589_M8_COP_coated [endoplasmic reticulum] -> PAS_chr2-1_0589_M8_COP_coated [cytoplasm]. PAS_chr2-1_0589_M8_COPII_common_ERGLA_Sec12p_Sar1p_Sec23p_Sec24p_Erv29p COPII formation, no gene assigned.
- H2O [cytoplasm] + GTP [cytoplasm] + PAS_chr2-1_0589_M8_COP_coated [cytoplasm] -> H+ [cytoplasm] + Phosphate [cytoplasm] + GDP [cytoplasm] + PAS_chr2-1_0589_M8 [Golgi]. PAS_chr2-1_0589_M8_COPII_common_ERGLA_Ypt1p_Uso1p_bug1p_Bet3p_Bet5p_Trs20p_Trs23p_Trs31p_Trs33p COPII fusion, no gene assigned.
- 2 H2O [cytoplasm] + 2 GTP [cytoplasm] + PAS_chr2-1_0589_M8_GNG_G4_mature [Golgi] -> 2 H+ [cytoplasm] + 2 Phosphate [cytoplasm] + 2 GDP [cytoplasm] + PAS_chr2-1_0589_M8_GNG_G4_mature_COPI_G1 [cytoplasm]. PAS chr2-1 0589 M8 GNG G4 mature GLER COPI formation Arf1p Gea2p Rer1p Erd2p Cop1p Sec26p Sec27p Sec21p Ret2p Sec28p Ret3p, no gene assigned.
- PAS_chr2-1_0589_M8_GNG_G4_mature_COPI_G1 [cytoplasm] -> PAS_chr2-1_0589_mature [endoplasmic reticulum]. PAS chr2-1 0589 M8 GNG G4 mature GLER COPI uncoating and fission Rer1p Ret2p Cop1p Sec27p Sec21p Bet1p, no gene assigned.
- PAS_chr2-1_0589_mature [endoplasmic reticulum] -> PAS_chr2-1_0589_folding [endoplasmic reticulum membrane]. PAS_chr2-1_0589_M8_GNG_G4_mature_GLER3_final demand, no gene assigned.
- H2O [cytoplasm] + PAS_chr2-1_0633_translocate_3 [cytoplasm] -> PAS_chr2-1_0633 [endoplasmic reticulum] + PAS_chr2-1_0633_sp [endoplasmic reticulum]. PAS_chr2-1_0633 Signal peptidase, no gene assigned.
- PAS_chr2-1_0633_sp [endoplasmic reticulum] -> PAS_chr2-1_0633_sp [cytoplasm]. PAS_chr2-1_0633_export sp to cytosol, no gene assigned.
- 8 Ubiquitin_for_Transfer [cytoplasm] + PAS_chr2-1_0633_misf_G5 [endoplasmic reticulum] -> 8 Ubiquitin [cytoplasm] + PAS_chr2-1_0633_misf_G6 [cytoplasm]. PAS_chr2-1_0633_Survaliancecplx formation of misfoled protein_Yos9p_Hrd1p_Hrd3p, no gene assigned.
- PAS_chr2-1_0633_COP_coated [endoplasmic reticulum] -> PAS_chr2-1_0633_COP_coated [cytoplasm]. PAS_chr2-1_0633_COPII_common_ERGLA_Sec12p_Sar1p_Sec23p_Sec24p_Erv29p COPII formation, no gene assigned.
- H2O [cytoplasm] + GTP [cytoplasm] + PAS_chr2-1_0633_COP_coated [cytoplasm] -> H+ [cytoplasm] + Phosphate [cytoplasm] + GDP [cytoplasm] + PAS_chr2-1_0633 [Golgi]. PAS_chr2-1_0633_COPII_common_ERGLA_Ypt1p_Uso1p_Bet3p_Bet5p_Trs20p_Trs23p_Trs31p_Trs33p COPII fusion, no gene assigned.
- 2 H2O [cytoplasm] + 2 GTP [cytoplasm] + PAS_chr2-1_0633_mature [Golgi] -> 2 H+ [cytoplasm] + 2 Phosphate [cytoplasm] + 2 GDP [cytoplasm] + PAS_chr2-1_0633_mature_COPI_G1 [cytoplasm]. PAS chr2-1 0633 mature GLER COPI formation Arf1p Gea2p Rer1p Erd2p Cop1p Sec26p Sec27p Sec21p Ret2p Sec28p Ret3p, no gene assigned.
- PAS_chr2-1_0633_mature_COPI_G1 [cytoplasm] -> PAS_chr2-1_0633_mature [endoplasmic reticulum]. PAS chr2-1 0633 mature GLER COPI uncoating and fission Rer1p Ret2p Cop1p Sec27p Sec21p Bet1p, no gene assigned.
- PAS_chr2-1_0633_mature [endoplasmic reticulum] -> PAS_chr2-1_0633_folding [endoplasmic reticulum membrane]. PAS_chr2-1_0633_mature_GLER3_final demand, no gene assigned.
- H2O [cytoplasm] + PAS_chr2-1_0636_translocate_3 [cytoplasm] -> PAS_chr2-1_0636 [endoplasmic reticulum] + PAS_chr2-1_0636_sp [endoplasmic reticulum]. PAS_chr2-1_0636 Signal peptidase, no gene assigned.
- PAS_chr2-1_0636_sp [endoplasmic reticulum] -> PAS_chr2-1_0636_sp [cytoplasm]. PAS_chr2-1_0636_export sp to cytosol, no gene assigned.
- 8 Ubiquitin_for_Transfer [cytoplasm] + PAS_chr2-1_0636_M9_misf_G5 [endoplasmic reticulum] -> 8 Ubiquitin [cytoplasm] + PAS_chr2-1_0636_M9_misf_G6 [cytoplasm]. PAS chr2-1 0636 M9 ERADM sec Sbh1p Sss1p Ssh1p Cdc48p Ubx2p Ufd1p Npl4p complex, no gene assigned.
- PAS_chr2-1_0636_M9_misf_G6 [cytoplasm] -> 2 N-Acetyl-D-glucosamine 1-phosphate [cytoplasm] + 7 D-Mannose [endoplasmic reticulum] + PAS_chr2-1_0636_misfolding [cytoplasm]. PAS chr2-1 0636 M9 ERAD sec Dsk2p Rad23p Png1p Uba1p complex, no gene assigned.
- PAS_chr2-1_0636_M8_COP_coated [endoplasmic reticulum] -> PAS_chr2-1_0636_M8_COP_coated [cytoplasm]. PAS_chr2-1_0636_M8_COPII_common_ERGLA_Sec12p_Sar1p_Sec23p_Sec24p_Erv29p COPII formation, no gene assigned.
- H2O [cytoplasm] + GTP [cytoplasm] + PAS_chr2-1_0636_M8_COP_coated [cytoplasm] -> H+ [cytoplasm] + Phosphate [cytoplasm] + GDP [cytoplasm] + PAS_chr2-1_0636_M8 [Golgi]. PAS_chr2-1_0636_M8_COPII_common_ERGLA_Ypt1p_Uso1p_bug1p_Bet3p_Bet5p_Trs20p_Trs23p_Trs31p_Trs33p COPII fusion, no gene assigned.
- 2 H2O [cytoplasm] + 2 GTP [cytoplasm] + PAS_chr2-1_0636_M8_GNG_G4_mature [Golgi] -> 2 H+ [cytoplasm] + 2 Phosphate [cytoplasm] + 2 GDP [cytoplasm] + PAS_chr2-1_0636_M8_GNG_G4_mature_COPI_G1 [cytoplasm]. PAS chr2-1 0636 M8 GNG G4 mature GLER COPI formation Arf1p Gea2p Rer1p Erd2p Cop1p Sec26p Sec27p Sec21p Ret2p Sec28p Ret3p, no gene assigned.
- PAS_chr2-1_0636_M8_GNG_G4_mature_COPI_G1 [cytoplasm] -> PAS_chr2-1_0636_mature [endoplasmic reticulum]. PAS chr2-1 0636 M8 GNG G4 mature GLER COPI uncoating and fission Rer1p Ret2p Cop1p Sec27p Sec21p Bet1p, no gene assigned.
- PAS_chr2-1_0636_mature [endoplasmic reticulum] -> PAS_chr2-1_0636_folding [endoplasmic reticulum membrane]. PAS_chr2-1_0636_M8_GNG_G4_mature_GLER3_final demand, no gene assigned.
- 7 H2O [cytoplasm] + 7 ATP [cytoplasm] + PAS_chr2-1_0644_translocate_3 [cytoplasm] -> 7 H+ [cytoplasm] + 7 Phosphate [cytoplasm] + 7 ADP [cytoplasm] + PAS_chr2-1_0644 [endoplasmic reticulum]. PAS_chr2-1_0644_Post_translation_PSTA_sec_BIP_NEFS_complex, no gene assigned.
- H2O [cytoplasm] + PAS_chr2-1_0644_translocate_3 [cytoplasm] -> PAS_chr2-1_0644 [endoplasmic reticulum] + PAS_chr2-1_0644_sp [endoplasmic reticulum]. PAS_chr2-1_0644_Signal peptidase, no gene assigned.
- PAS_chr2-1_0644_sp [endoplasmic reticulum] -> PAS_chr2-1_0644_sp [cytoplasm]. PAS_chr2-1_0644_export sp to cytosol, no gene assigned.
- 8 Ubiquitin_for_Transfer [cytoplasm] + PAS_chr2-1_0644_misf_G5 [endoplasmic reticulum] -> 8 Ubiquitin [cytoplasm] + PAS_chr2-1_0644_misf_G6 [cytoplasm]. PAS_chr2-1_0644_Survaliancecplx formation of misfoled protein_Yos9p_Hrd1p_Hrd3p, no gene assigned.
- PAS_chr2-1_0644_COP_coated [endoplasmic reticulum] -> PAS_chr2-1_0644_COP_coated [cytoplasm]. PAS_chr2-1_0644_COPII_common_ERGLA_Sec12p_Sar1p_Sec23p_Sec24p_Erv29p COPII formation, no gene assigned.
- H2O [cytoplasm] + GTP [cytoplasm] + PAS_chr2-1_0644_COP_coated [cytoplasm] -> H+ [cytoplasm] + Phosphate [cytoplasm] + GDP [cytoplasm] + PAS_chr2-1_0644 [Golgi]. PAS_chr2-1_0644_COPII_common_ERGLA_Ypt1p_Uso1p_Bet3p_Bet5p_Trs20p_Trs23p_Trs31p_Trs33p COPII fusion, no gene assigned.
- H2O [cytoplasm] + GTP [cytoplasm] + PAS_chr2-1_0644_mature [Golgi] -> H+ [cytoplasm] + Phosphate [cytoplasm] + GDP [cytoplasm] + PAS_chr2-1_0644_folding [cell envelope]. PAS chr2-1 0644 mature LDSV Arf1p Sec3p Sec5p Sec6p Sec8p Sec10p Sec15p Exo70p Exo84p Sec4p Chc1p Clc1p, no gene assigned.
- PAS_chr4_0606_folding [endoplasmic reticulum membrane] + PAS_chr1-3_0057_folding [cytoplasm] + PAS_chr1-4_0231_folding [cytoplasm] + AT250_GQ_6804378_folding [endoplasmic reticulum membrane] + PAS_chr3_1229_folding [vacuole] + PAS_chr2-1_0644_folding [cell envelope] -> sec_Sec13p_Sec31p_Sec16p_Sed4p_Sec5p_Sec17p_complex [endoplasmic reticulum membrane]. sec_Sec13p_Sec31p_Sec16p_Sed4p_Sec5p_Sec17p_complex_formation, no gene assigned.
- 27 H2O [cytoplasm] + 27 ATP [cytoplasm] + PAS_chr2-1_0699_translocate_3 [cytoplasm] -> 27 H+ [cytoplasm] + 27 Phosphate [cytoplasm] + 27 ADP [cytoplasm] + PAS_chr2-1_0699 [endoplasmic reticulum]. PAS_chr2-1_0699_Post_translation_PSTA_sec_BIP_NEFS_complex, no gene assigned.
- H2O [cytoplasm] + PAS_chr2-1_0699_translocate_3 [cytoplasm] -> PAS_chr2-1_0699 [endoplasmic reticulum] + PAS_chr2-1_0699_sp [endoplasmic reticulum]. PAS_chr2-1_0699_Signal peptidase, no gene assigned.
- PAS_chr2-1_0699_sp [endoplasmic reticulum] -> PAS_chr2-1_0699_sp [cytoplasm]. PAS_chr2-1_0699_export sp to cytosol, no gene assigned.